Organism: Homo sapiens
Category: Metabolic

Description
A triglyceride (TG, triacylglycerol, TAG, or triacylglyceride) is an ester derived from glycerol and three fatty acids. Triglycerides are the main constituents of body fat in humans and other animals, as well as vegetable fat. They are also present in the blood to enable the bidirectional transference of adipose fat and blood glucose from the liver, and are a major component of human skin oils. (Wikipedia) De novo biosynthesis of triglycerides is also known as the phosphatidic acid pathway, and it is mainly associated with the liver and adipose tissue. All membrane-localized enzymes are coloured dark green in the image. First, dihydroxyacetone phosphate (or glycerone phosphate) from glycolysis is used by the cytosolic enzyme glycerol-3-phosphate dehydrogenase [NAD(+)] to synthesize sn-glycerol 3-phosphate. Second, the mitochondrial outer membrane enzyme glycerol-3-phosphate acyltransferase esterifies an acyl-group to the sn-1 position of sn-glycerol 3-phosphate to form 1-acyl-sn-glycerol 3-phosphate (lysophosphatidic acid or LPA). The next three steps are localized to the endoplasmic reticulum membrane. The enzyme 1-acyl-sn-glycerol-3-phosphate acyltransferase converts LPA into phosphatidic acid (1,2-diacyl-sn-glycerol 3-phosphate) by esterifying an acyl-group to the sn-2 position of the glycerol backbone. Next, magnesium-dependent phosphatidate phosphatase catalyzes the conversion of phosphatidic acid into diacylglycerol. Last, the enzyme diacylglycerol O-acyltransferase synthesizes triacylglycerol from diacylglycerol and a fatty acyl-CoA.

Steps
1. NADH + Dihydroxyacetone phosphate + Hydrogen Ion => NAD + Glycerol 3-phosphate; catalyst: Glycerol-3-phosphate dehydrogenase [NAD(+)], cytoplasmic (GPD1)
2. Eicosanoyl-CoA + Glycerol 3-phosphate => Coenzyme A + LPA(20:0/0:0); catalyst: Glycerol-3-phosphate acyltransferase 1, mitochondrial (GPAM)
3. LPA(20:0/0:0) + Isotridecanoyl-CoA => Coenzyme A + PA(20:0/i-13:0); catalyst: 1-acyl-sn-glycerol-3-phosphate acyltransferase alpha (AGPAT1)
4. Water + PA(20:0/i-13:0) => DG(20:0/i-13:0/0:0) + Phosphate; catalyst: Phosphatidate phosphatase LPIN1 (LPIN1)
5. DG(20:0/i-13:0/0:0) + Tridecanoyl-CoA => Coenzyme A + TG(20:0/i-13:0/13:0); catalyst: Diacylglycerol O-acyltransferase 1 (DGAT1)

Linked pathways
Glycolysis via Dihydroxyacetone phosphate

Proteins
Glycerol-3-phosphate acyltransferase 1, mitochondrial (GPAM, Q9HCL2); Glycerol-3-phosphate dehydrogenase [NAD(+)], cytoplasmic (GPD1, P21695); 1-acyl-sn-glycerol-3-phosphate acyltransferase alpha (AGPAT1, Q99943); Diacylglycerol O-acyltransferase 1 (DGAT1, O75907); Phosphatidate phosphatase LPIN1 (LPIN1, Q14693)

Metabolites
Coenzyme A; DG(20:0/i-13:0/0:0); Dihydroxyacetone phosphate; Eicosanoyl-CoA; Glycerol 3-phosphate; Hydrogen Ion; Isotridecanoyl-CoA; LPA(20:0/0:0); NAD; NADH; PA(20:0/i-13:0); Phosphate; TG(20:0/i-13:0/13:0); Tridecanoyl-CoA; Water

References
PMID 18238778, PMID 21873652, PMID 16214399, PMID 8944226, PMID 24549054, PMID 7772607, PMID 14702039, PMID 17974005

Pathway: De Novo Triacylglycerol Biosynthesis TG(20:0/i-13:0/13:0) (SMP0034101, PW035003)